Treg_SpecificModel_matlab (HelikarLab/COMO): O-glycan metabolism
Organism: Homo sapiens
14 reactions and 21 genes.

1. Core 2 acetylglucosaminyltransferase, Golgi apparatus (CORE2GTg), EC 2.4.1.102
   T-Antigen (Core 1) + Uridine-5'-Diphosphate-N-Acetyl-Alpha-D-Glucosamine => Core 2 + H+ + Uridine Diphosphate  (Golgi)
   Genes: GCNT3 or GCNT1 or GCNT4

2. Core 4 beta6-GalNAc-transferase, Golgi apparatus (CORE4GTg), EC 2.4.1.148
   Core 3 + Uridine-5'-Diphosphate-N-Acetyl-Alpha-D-Glucosamine => Core 4 + H+ + Uridine Diphosphate  (Golgi)
   Genes: GCNT3

3. GalNAc transferase, Golgi apparatus (GALNTg), EC 2.4.1.41
   Protein-Linked Serine Or Threonine Residue (O-Glycosylation Site) + Uridine-5'-Diphosphate-N-Acetyl-D-Galactosamine => Tn Antigen + H+ + Uridine Diphosphate  (Golgi)
   Genes: GALNT8 or GALNT12 or GALNT1 or GALNT9 or GALNT4 or GALNT10 or GALNT13 or GALNT6 or GALNT15 or GALNT5 or GALNT2 or GALNT7 or GALNT14 or GALNT11 or GALNT3

4. Core 5 alpha-GalNAc-transferase, Golgi apparatus (CORE5GTg)
   Tn Antigen + Uridine-5'-Diphosphate-N-Acetyl-D-Galactosamine => Core 5 + H+ + Uridine Diphosphate  (Golgi)
   Note: EC 2.4.1.- NCD

5. Core 6 beta-GlcNAc-transferase A, Golgi apparatus (CORE6GTg), EC 2.4.1.102
   Tn Antigen + Uridine-5'-Diphosphate-N-Acetyl-Alpha-D-Glucosamine => Core 6 + H+ + Uridine Diphosphate  (Golgi)
   Genes: GCNT1

6. N-acetylgalactosamine 4-beta-galactosyltransferase, Golgi apparatus (N4Tg)
   Core 6 + Uridine-5'-Diphosphate-D-Galactose => F1Alpha + H+ + Uridine Diphosphate  (Golgi)
   Note: EC 2.4.1.- NCD

7. Core 7 alpha-GalNAc-transferase, Golgi apparatus (CORE7GTg), EC 2.4.1.147
   Tn Antigen + Uridine-5'-Diphosphate-N-Acetyl-D-Galactosamine => Core 7 + H+ + Uridine Diphosphate  (Golgi)
   Note: EC 2.4.1.- NCD

8. N-acetylgalactosamine 3-alpha-galactosyltransferase, Golgi apparatus (CORE8GTg), EC 2.4.1.148
   Tn Antigen + Uridine-5'-Diphosphate-D-Galactose => Core 8 + H+ + Uridine Diphosphate  (Golgi)
   Note: EC 2.4.1.- NCD

9. Beta-1, 3-Galactosyl-O-Glycosyl-Glycoprotein Beta-1, 6-N-Acetylglucosaminyltransferase (HMR_7180), EC 2.4.1.102
   Tn Antigen + Uridine-5'-Diphosphate-N-Acetyl-Alpha-D-Glucosamine => (GalNAc)1 (GlcNAc)1 (Ser/Thr)1 + Uridine Diphosphate  (Golgi)
   Genes: GCNT3 or GCNT4 or GCNT1

10. HMR 7181 (HMR_7181), EC 2.4.1.-
   (GalNAc)1 (GlcNAc)1 (Ser/Thr)1 + Uridine-5'-Diphosphate-D-Galactose => (Gal)1 (GalNAc)1 (GlcNAc)1 (Ser/Thr)1 + Uridine Diphosphate  (Golgi)
   Genes: B4GALT5

11. Alpha-N-acetylgalactosaminide alpha-2,6-sialyltransferase (NS26Tg), EC 2.4.99.3
   Tn Antigen + Cytidine-5'-Monophosphate-N-Acetyl-Beta-Neuraminate => Cytidine 5'-Monophosphate + H+ + Sialyl-Tn Antigen  (Golgi)
   Genes: ST6GALNAC1

12. HMR 7197 (HMR_7197), EC 2.6.1.5
   L-Serine => Protein-Linked Serine Residue (Glycosaminoglycan Attachment Site) + H2O  (cytoplasm)

13. Beta-galactoside alpha-2,3-sialyltransferase (T antigen) (S23Tg), EC 2.4.99.4
   T-Antigen (Core 1) + Cytidine-5'-Monophosphate-N-Acetyl-Beta-Neuraminate => Cytidine 5'-Monophosphate + H+ + Sialyl-T Antigen  (Golgi)
   Genes: ST3GAL1

14. Alpha-N-acetylgalactosaminide alpha-2,6-sialyltransferase (NS26T2g), EC 2.4.99.3
   Cytidine-5'-Monophosphate-N-Acetyl-Beta-Neuraminate + Sialyl-T Antigen => Cytidine 5'-Monophosphate + Disialyl-T Antigen + H+  (Golgi)
   Genes: ST6GALNAC1